Path2Models BMID000000141537: Lysine biosynthesis
Organism: Penicillium chrysogenum (strain ATCC 28089 / DSM 1075 / Wisconsin 54-1255)
15 reactions and 13 genes.
The model assigns no subsystems; reactions are grouped by the KEGG pathway of their KEGG reaction, so a group may be only a fragment of its pathway. Arrows are two-way because the pipeline did not curate directions.

1. ATP:L-aspartate 4-phosphotransferase, EC 2.7.2.4
   ATP + L-aspartate(1-) <-> 4-phosphonato-L-aspartic acid(2-) + ADP  (intracellular)
   Genes: Pc20g00640

2. L-Aspartate-4-semialdehyde:NADP+ oxidoreductase (phosphorylating), EC 1.2.1.11
   H(+) + 4-phosphonato-L-aspartic acid(2-) + NADPH <-> L-aspartate 4-semialdehyde + NADP(+) + phosphate  (intracellular)
   Genes: Pc20g02910

3. L-Homoserine:NAD+ oxidoreductase, EC 1.1.1.3
   H(+) + NADH(2-) + L-aspartate 4-semialdehyde <-> L-homoserine zwitterion + NAD(+)  (intracellular)
   Genes: Pc13g08990

4. L-homoserine:NADP+ oxidoreductase, EC 1.1.1.3
   H(+) + L-aspartate 4-semialdehyde + NADPH <-> L-homoserine zwitterion + NADP(+)  (intracellular)
   Genes: Pc13g08990

5. N6-(L-1,3-Dicarboxypropyl)-L-lysine:NADP+ oxidoreductase, EC 1.5.1.10, 1.5.1.9
   H2O + L-saccharopine + NADP(+) <-> H(+) + allysine zwitterion + NADPH + L-glutamate  (intracellular)
   Genes: Pc22g05800

6. L-2-Aminoadipate-6-semialdehyde:NAD(P)+ 6-oxidoreductase, EC 1.2.1.31
   H(+) + alpha-Aminoadipoyl-S-acyl enzyme + NADPH <-> allysine zwitterion + NADP(+) + Holo-Lys2  (intracellular)
   Genes: Pc22g06310

7. L-2-Aminoadipate-6-semialdehyde:NAD(P)+ 6-oxidoreductase, EC 1.2.1.31
   L-Aminoadipate_adenylate + Holo-Lys2 <-> H(+) + AMP + alpha-Aminoadipoyl-S-acyl enzyme  (intracellular)
   Genes: Pc22g06310

8. L-2-aminoadipate:2-oxoglutarate aminotransferase, EC 2.6.1.39
   2-oxoglutarate + L-2-aminoadipate <-> 2-oxoadipate(2-) + L-glutamate  (intracellular)
   Genes: Pc12g11860

9. (1R,2S)-1-hydroxybutane-1,2,4-tricarboxylate:NAD+ oxidoreductase (decarboxylating), EC 1.1.1.286, 1.1.1.87
   NAD(+) + (1R,2S)-homoisocitrate <-> NADH(2-) + CO(2) + 2-oxoadipate(2-)  (intracellular)
   Genes: Pc18g05890

10. N6-(L-1,3-Dicarboxypropyl)-L-lysine:NAD+ oxidoreductase (L-lysine-forming), EC 1.5.1.7
   H2O + L-saccharopine + NAD(+) <-> H(+) + NADH(2-) + 2-oxoglutarate + L-lysinium(1+)  (intracellular)
   Genes: Pc18g01240

11. acetyl-CoA:2-oxoglutarate C-acetyltransferase (thioester-hydrolysing, carboxymethyl forming), EC 2.3.3.14, 4.1.3.21
   H2O + 2-oxoglutarate + acetyl-CoA(4-) <-> H(+) + (2R)-homocitrate + CoA  (intracellular)
   Genes: Pc22g13190

12. 2-Hydroxybutane-1,2,4-tricarboxylate hydro-lyase, EC 4.2.1.114, 4.2.1.36, 4.2.1.79
   H2O + but-1-ene-1,2,4-tricarboxylate <-> (2R)-homocitrate  (intracellular)
   Genes: Pc13g03110 or Pc22g02000

13. L-aspartate-4-semialdehyde hydro-lyase [adding pyruvate and cyclizing; (2S,4S)-4-hydroxy-2,3,4,5-tetrahydrodipicolinate-forming], EC 4.3.3.-, 4.3.3.7
   pyruvate + L-aspartate 4-semialdehyde <-> H(+) + H2O + (4S)-4-hydroxy-2,3,4,5-tetrahydro-(2S)-dipicolinate  (intracellular)
   Genes: Pc21g18900

14. L-2-aminoadipate-6-semialdehyde:NAD(P)+ 6-oxidoreductase, EC 1.2.1.31
   H(+) + L-2-aminoadipate + ATP <-> diphosphate(3-) + L-Aminoadipate_adenylate  (intracellular)
   Genes: Pc22g06310

15. Homoisocitrate hydro-lyase, EC 4.2.1.114, 4.2.1.36
   H2O + but-1-ene-1,2,4-tricarboxylate <-> (1R,2S)-homoisocitrate  (intracellular)
   Genes: Pc16g06870

Genes: Pc20g00640, Pc20g02910, Pc13g08990, Pc21g18900, Pc18g01240, Pc22g05800, Pc22g06310, Pc18g05890, Pc16g06870, Pc22g13190, Pc12g11860, Pc13g03110, Pc22g02000